One subsystem of 1196184.3 (emmamglass/PATHGENN), a genome-scale metabolic model of Listeria monocytogenes serotype 1/2a str. 08-6997: 3 reactions and 6 genes.
The model file names no subsystems; reactions are grouped by the subsystem or pathway that their identifiers have in BiGG, VMH, KEGG or MetaCyc, so a group may be only a fragment of its pathway.
Identifiers like fbt:D770_25305 are KEGG genes, often of other species, which seem to stand in for this genome's matching genes.

1. Acrylamidase, EC 3.5.1.4
   Acrylamide + H2O -> Acrylate + NH3  (cytosol)
   Genes: fbt:D770_25305 or lagg:B0E33_10030 or lmn:LM5578_0257 or lmn:LM5578_0928

2. rxn03704, EC 1.13.11.2
   3-Vinylcatechol + O2 -> 2-Hydroxy-6-oxoocta-2,4,7-trienoate + H+  (cytosol)
   Genes: lmn:LM5578_0721

3. rxn03798, EC 2.8.3.1
   Acetate + Lactoyl-CoA <-> Acetyl-CoA + L-Lactate  (cytosol)
   Genes: lmn:LM5578_2375

Genes: fbt:D770_25305, lagg:B0E33_10030, lmn:LM5578_0257, lmn:LM5578_0928, lmn:LM5578_0721, lmn:LM5578_2375

Subsystem: Styrene degradation